One subsystem of KBase model GCF_000020305.1, a genome-scale metabolic model of Anaplasma marginale str. Florida: 3 reactions and 2 genes.
The model file names no subsystems; reactions are grouped by the subsystem or pathway that their identifiers have in BiGG, VMH, KEGG or MetaCyc, so a group may be only a fragment of its pathway.

1. 3-Hydroxypropionyl-CoA hydro-lyase, EC 4.2.1.116, 4.2.1.17
   3-Hydroxypropanoyl-CoA <-> H2O + Acrylyl-CoA  (cytosol)
   Genes: AMF_RS07830

2. L-aspartate 1-carboxy-lyase (beta-alanine-forming), EC 4.1.1.11, 4.1.1.15
   L-Aspartate + H+ -> CO2 + beta-Alanine  (cytosol)

3. (R)-Pantoate:beta-alanine ligase (AMP-forming), EC 6.3.2.1
   ATP + beta-Alanine + Pantoate -> PPi + AMP + 2 H+ + PAN  (cytosol)
   Genes: panC

Genes: AMF_RS07830, panC

Subsystem: beta-Alanine metabolism